IMPSYN-HIGH-HCO3 in an organism or community that the file does not name
Subsystem of GCA_025147325.1 (dienerlab/2026_strain_course), a genome-scale metabolic model of an organism or community that the file does not name. It holds 5 reactions and 3 genes.

reaction | equation | compartment | EC | gene rule | PMID
rxn00800_c0: N6-(1,2-dicarboxyethyl)AMP AMP-lyase (fumarate-forming) | Adenylosuccinate <-> AMP + Fumarate | cytosol | 4.3.2.2 | CP102262_1_1129 | -
rxn03136_c0: 1-(5'-Phosphoribosyl)-5-amino-4-(N-succinocarboxamide)-imidazole AMP-lyase | SAICAR <-> H+ + Fumarate + AICAR | cytosol | 4.3.2.2 | CP102262_1_1129 | -
rxn03137_c0: 10-Formyltetrahydrofolate:5'-phosphoribosyl-5-amino-4-imidazolecarboxamide formyltransferase | 10-Formyltetrahydrofolate + AICAR <-> Tetrahydrofolate + FAICAR | cytosol | 2.1.2.3 | CP102262_1_274 | -
rxn00832_c0: IMP 1,2-hydrolase (decyclizing) | H2O + IMP <-> FAICAR | cytosol | 3.5.4.10 | CP102262_1_274 | -
rxn03147_c0: 1-(5-Phosphoribosyl)-5-amino-4-carboxyimidazole:L-aspartate ligase (ADP-forming) | ATP + L-Aspartate + 5'-Phosphoribosyl-4-carboxy-5-aminoimidazole -> H+ + ADP + Phosphate + SAICAR | cytosol | 6.3.2.6 | CP102262_1_1318 | -

Genes: CP102262_1_1129, CP102262_1_274, CP102262_1_1318